# Fatty acid metabolism - Mesorhizobium loti NZP2037
KEGG pathway mln01212
Organism: Mesorhizobium loti NZP2037 (Prokaryotes > Bacteria > Alphaproteobacteria > Mesorhizobium)
Genes are placed on KEGG's reference pathway by orthology. The organism may not use every step.
Class: Pathway map

[Fatty acid biosynthesis, elongation (module M00083, complete in this genome)]
Step 1: Acetyl-[acyl-carrier protein] + Malonyl-[acyl-carrier protein] => Acetoacetyl-[acp]. Acetyl-[acyl-carrier protein] + Malonyl-[acyl-carrier protein] <=> Acetoacetyl-[acp] + CO2 + Acyl-carrier protein (R04355, EC 2.3.1.179, 2.3.1.41). Catalysed by 3-oxoacyl-[acyl-carrier-protein] synthase I: A9174_00055, A9174_15275; 3-oxoacyl-[acyl-carrier-protein] synthase II: A9174_20420, A9174_20425, A9174_27010.
Step 2: Acetoacetyl-[acp] => (3R)-3-Hydroxybutanoyl-[acyl-carrier protein]. (3R)-3-Hydroxybutanoyl-[acyl-carrier protein] + NADP+ <=> Acetoacetyl-[acp] + NADPH + H+ (R04533, EC 1.1.1.100). Catalysed by 3-oxoacyl-[acyl-carrier protein] reductase: A9174_09795, A9174_11135, fabG (A9174_12995), A9174_13485, A9174_13490, A9174_15370, A9174_16800, A9174_21750, A9174_22875, A9174_24850, A9174_27020, A9174_32815.
Step 3: (3R)-3-Hydroxybutanoyl-[acyl-carrier protein] => But-2-enoyl-[acyl-carrier protein]. (3R)-3-Hydroxybutanoyl-[acyl-carrier protein] <=> But-2-enoyl-[acyl-carrier protein] + H2O (R04428, EC 4.2.1.59). Catalysed by 3-hydroxyacyl-[acyl-carrier protein] dehydratase / trans-2-decenoyl-[acyl-carrier protein] isomerase: A9174_00050; 3-hydroxyacyl-[acyl-carrier-protein] dehydratase: A9174_22455.
Step 4: But-2-enoyl-[acyl-carrier protein] => Butyryl-[acp]. Butyryl-[acp] + NAD+ <=> But-2-enoyl-[acyl-carrier protein] + NADH + H+ (R04429, EC 1.3.1.9). Catalysed by enoyl-[acyl-carrier protein] reductase I: A9174_00060, A9174_28570. Alternatively: Butyryl-[acp] + NADP+ <=> But-2-enoyl-[acyl-carrier protein] + NADPH + H+ (R04430, EC 1.3.1.10). Catalysed by enoyl-[acyl-carrier protein] reductase I: A9174_00060, A9174_28570.
Step 5: Butyryl-[acp] + Malonyl-[acyl-carrier protein] => 3-Oxohexanoyl-[acp]. Butyryl-[acp] + Malonyl-[acyl-carrier protein] <=> 3-Oxohexanoyl-[acp] + CO2 + Acyl-carrier protein (R04952, EC 2.3.1.179, 2.3.1.41). Catalysed by 3-oxoacyl-[acyl-carrier-protein] synthase I: A9174_00055, A9174_15275; 3-oxoacyl-[acyl-carrier-protein] synthase II: A9174_20420, A9174_20425, A9174_27010.
Step 6: 3-Oxohexanoyl-[acp] => (3R)-3-Hydroxyhexanoyl-[acyl-carrier protein]. (3R)-3-Hydroxyhexanoyl-[acyl-carrier protein] + NADP+ <=> 3-Oxohexanoyl-[acp] + NADPH + H+ (R04953, EC 1.1.1.100). Catalysed by 3-oxoacyl-[acyl-carrier protein] reductase: A9174_09795, A9174_11135, fabG, A9174_13485, A9174_13490, A9174_15370, A9174_16800, A9174_21750, A9174_22875, A9174_24850, A9174_27020, A9174_32815.
Step 7: (3R)-3-Hydroxyhexanoyl-[acyl-carrier protein] => trans-Hex-2-enoyl-[acp]. (3R)-3-Hydroxyhexanoyl-[acyl-carrier protein] <=> trans-Hex-2-enoyl-[acp] + H2O (R04954, EC 4.2.1.59). Catalysed by 3-hydroxyacyl-[acyl-carrier protein] dehydratase / trans-2-decenoyl-[acyl-carrier protein] isomerase: A9174_00050; 3-hydroxyacyl-[acyl-carrier-protein] dehydratase: A9174_22455.
Step 8: trans-Hex-2-enoyl-[acp] => Hexanoyl-[acp]. Hexanoyl-[acp] + NAD+ <=> trans-Hex-2-enoyl-[acp] + NADH + H+ (R04955, EC 1.3.1.9). Catalysed by enoyl-[acyl-carrier protein] reductase I: A9174_00060, A9174_28570. Alternatively: Hexanoyl-[acp] + NADP+ <=> trans-Hex-2-enoyl-[acp] + NADPH + H+ (R04956, EC 1.3.1.10). Catalysed by enoyl-[acyl-carrier protein] reductase I: A9174_00060, A9174_28570.
Step 9: Hexanoyl-[acp] + Malonyl-[acyl-carrier protein] => 3-Oxooctanoyl-[acp]. Hexanoyl-[acp] + Malonyl-[acyl-carrier protein] <=> 3-Oxooctanoyl-[acp] + CO2 + Acyl-carrier protein (R04957, EC 2.3.1.179, 2.3.1.41). Catalysed by 3-oxoacyl-[acyl-carrier-protein] synthase I: A9174_00055, A9174_15275; 3-oxoacyl-[acyl-carrier-protein] synthase II: A9174_20420, A9174_20425, A9174_27010.
Step 10: 3-Oxooctanoyl-[acp] => (3R)-3-Hydroxyoctanoyl-[acyl-carrier protein]. (3R)-3-Hydroxyoctanoyl-[acyl-carrier protein] + NADP+ <=> 3-Oxooctanoyl-[acp] + NADPH + H+ (R04536, EC 1.1.1.100). Catalysed by 3-oxoacyl-[acyl-carrier protein] reductase: A9174_09795, A9174_11135, fabG, A9174_13485, A9174_13490, A9174_15370, A9174_16800, A9174_21750, A9174_22875, A9174_24850, A9174_27020, A9174_32815.
Step 11: (3R)-3-Hydroxyoctanoyl-[acyl-carrier protein] => trans-Oct-2-enoyl-[acp]. (3R)-3-Hydroxyoctanoyl-[acyl-carrier protein] <=> trans-Oct-2-enoyl-[acp] + H2O (R04537, EC 4.2.1.59). Catalysed by 3-hydroxyacyl-[acyl-carrier protein] dehydratase / trans-2-decenoyl-[acyl-carrier protein] isomerase: A9174_00050; 3-hydroxyacyl-[acyl-carrier-protein] dehydratase: A9174_22455.
Step 12: trans-Oct-2-enoyl-[acp] => Octanoyl-[acp]. Octanoyl-[acp] + NAD+ <=> trans-Oct-2-enoyl-[acp] + NADH + H+ (R04958, EC 1.3.1.9). Catalysed by enoyl-[acyl-carrier protein] reductase I: A9174_00060, A9174_28570. Alternatively: Octanoyl-[acp] + NADP+ <=> trans-Oct-2-enoyl-[acp] + NADPH + H+ (R04959, EC 1.3.1.10). Catalysed by enoyl-[acyl-carrier protein] reductase I: A9174_00060, A9174_28570.
Step 13: Octanoyl-[acp] + Malonyl-[acyl-carrier protein] => 3-Oxodecanoyl-[acp]. Octanoyl-[acp] + Malonyl-[acyl-carrier protein] <=> 3-Oxodecanoyl-[acp] + CO2 + Acyl-carrier protein (R04960, EC 2.3.1.179, 2.3.1.41). Catalysed by 3-oxoacyl-[acyl-carrier-protein] synthase I: A9174_00055, A9174_15275; 3-oxoacyl-[acyl-carrier-protein] synthase II: A9174_20420, A9174_20425, A9174_27010.
Step 14: 3-Oxodecanoyl-[acp] => (3R)-3-Hydroxydecanoyl-[acyl-carrier protein]. (3R)-3-Hydroxydecanoyl-[acyl-carrier protein] + NADP+ <=> 3-Oxodecanoyl-[acp] + NADPH (R04534, EC 1.1.1.100). Catalysed by 3-oxoacyl-[acyl-carrier protein] reductase: A9174_09795, A9174_11135, fabG, A9174_13485, A9174_13490, A9174_15370, A9174_16800, A9174_21750, A9174_22875, A9174_24850, A9174_27020, A9174_32815.
Step 15: (3R)-3-Hydroxydecanoyl-[acyl-carrier protein] => trans-Dec-2-enoyl-[acp]. (3R)-3-Hydroxydecanoyl-[acyl-carrier protein] <=> trans-Dec-2-enoyl-[acp] + H2O (R04535, EC 4.2.1.59). Catalysed by 3-hydroxyacyl-[acyl-carrier protein] dehydratase / trans-2-decenoyl-[acyl-carrier protein] isomerase: A9174_00050; 3-hydroxyacyl-[acyl-carrier-protein] dehydratase: A9174_22455.
Step 16: trans-Dec-2-enoyl-[acp] => Decanoyl-[acp]. Decanoyl-[acp] + NAD+ <=> trans-Dec-2-enoyl-[acp] + NADH + H+ (R04961, EC 1.3.1.9). Catalysed by enoyl-[acyl-carrier protein] reductase I: A9174_00060, A9174_28570. Alternatively: Decanoyl-[acp] + NADP+ <=> trans-Dec-2-enoyl-[acp] + NADPH + H+ (R04962, EC 1.3.1.10). Catalysed by enoyl-[acyl-carrier protein] reductase I: A9174_00060, A9174_28570.
Step 17: Decanoyl-[acp] + Malonyl-[acyl-carrier protein] => 3-Oxododecanoyl-[acp]. Decanoyl-[acp] + Malonyl-[acyl-carrier protein] <=> 3-Oxododecanoyl-[acp] + CO2 + Acyl-carrier protein (R04963, EC 2.3.1.179, 2.3.1.41). Catalysed by 3-oxoacyl-[acyl-carrier-protein] synthase I: A9174_00055, A9174_15275; 3-oxoacyl-[acyl-carrier-protein] synthase II: A9174_20420, A9174_20425, A9174_27010.
Step 18: 3-Oxododecanoyl-[acp] => (3R)-3-Hydroxydodecanoyl-[acyl-carrier protein]. (3R)-3-Hydroxydodecanoyl-[acyl-carrier protein] + NADP+ <=> 3-Oxododecanoyl-[acp] + NADPH + H+ (R04964, EC 1.1.1.100). Catalysed by 3-oxoacyl-[acyl-carrier protein] reductase: A9174_09795, A9174_11135, fabG, A9174_13485, A9174_13490, A9174_15370, A9174_16800, A9174_21750, A9174_22875, A9174_24850, A9174_27020, A9174_32815.
Step 19: (3R)-3-Hydroxydodecanoyl-[acyl-carrier protein] => trans-Dodec-2-enoyl-[acp]. (3R)-3-Hydroxydodecanoyl-[acyl-carrier protein] <=> trans-Dodec-2-enoyl-[acp] + H2O (R04965, EC 4.2.1.59). Catalysed by 3-hydroxyacyl-[acyl-carrier protein] dehydratase / trans-2-decenoyl-[acyl-carrier protein] isomerase: A9174_00050; 3-hydroxyacyl-[acyl-carrier-protein] dehydratase: A9174_22455.
Step 20: trans-Dodec-2-enoyl-[acp] => Dodecanoyl-[acyl-carrier protein]. Dodecanoyl-[acyl-carrier protein] + NAD+ <=> trans-Dodec-2-enoyl-[acp] + NADH + H+ (R04724, EC 1.3.1.9). Catalysed by enoyl-[acyl-carrier protein] reductase I: A9174_00060, A9174_28570. Alternatively: Dodecanoyl-[acyl-carrier protein] + NADP+ <=> trans-Dodec-2-enoyl-[acp] + NADPH + H+ (R04725, EC 1.3.1.10). Catalysed by enoyl-[acyl-carrier protein] reductase I: A9174_00060, A9174_28570.
Step 21: Dodecanoyl-[acyl-carrier protein] + Malonyl-[acyl-carrier protein] => 3-Oxotetradecanoyl-[acp]. Dodecanoyl-[acyl-carrier protein] + Malonyl-[acyl-carrier protein] <=> 3-Oxotetradecanoyl-[acp] + CO2 + Acyl-carrier protein (R04726, EC 2.3.1.179, 2.3.1.41). Catalysed by 3-oxoacyl-[acyl-carrier-protein] synthase I: A9174_00055, A9174_15275; 3-oxoacyl-[acyl-carrier-protein] synthase II: A9174_20420, A9174_20425, A9174_27010.
Step 22: 3-Oxotetradecanoyl-[acp] => (3R)-3-Hydroxytetradecanoyl-[acyl-carrier protein]. (3R)-3-Hydroxytetradecanoyl-[acyl-carrier protein] + NADP+ <=> 3-Oxotetradecanoyl-[acp] + NADPH + H+ (R04566, EC 1.1.1.100). Catalysed by 3-oxoacyl-[acyl-carrier protein] reductase: A9174_09795, A9174_11135, fabG, A9174_13485, A9174_13490, A9174_15370, A9174_16800, A9174_21750, A9174_22875, A9174_24850, A9174_27020, A9174_32815.
Step 23: (3R)-3-Hydroxytetradecanoyl-[acyl-carrier protein] => trans-Tetradec-2-enoyl-[acp]. (3R)-3-Hydroxytetradecanoyl-[acyl-carrier protein] <=> trans-Tetradec-2-enoyl-[acp] + H2O (R04568, EC 4.2.1.59). Catalysed by 3-hydroxyacyl-[acyl-carrier protein] dehydratase / trans-2-decenoyl-[acyl-carrier protein] isomerase: A9174_00050; 3-hydroxyacyl-[acyl-carrier-protein] dehydratase: A9174_22455.
Step 24: trans-Tetradec-2-enoyl-[acp] => Tetradecanoyl-[acp]. Tetradecanoyl-[acp] + NAD+ <=> trans-Tetradec-2-enoyl-[acp] + NADH + H+ (R04966, EC 1.3.1.9). Catalysed by enoyl-[acyl-carrier protein] reductase I: A9174_00060, A9174_28570. Alternatively: Tetradecanoyl-[acp] + NADP+ <=> trans-Tetradec-2-enoyl-[acp] + NADPH + H+ (R04967, EC 1.3.1.10). Catalysed by enoyl-[acyl-carrier protein] reductase I: A9174_00060, A9174_28570.
Step 25: Tetradecanoyl-[acp] + Malonyl-[acyl-carrier protein] => 3-Oxohexadecanoyl-[acp]. Tetradecanoyl-[acp] + Malonyl-[acyl-carrier protein] <=> 3-Oxohexadecanoyl-[acp] + CO2 + Acyl-carrier protein (R04968, EC 2.3.1.179, 2.3.1.41). Catalysed by 3-oxoacyl-[acyl-carrier-protein] synthase I: A9174_00055, A9174_15275; 3-oxoacyl-[acyl-carrier-protein] synthase II: A9174_20420, A9174_20425, A9174_27010.
Step 26: 3-Oxohexadecanoyl-[acp] => (3R)-3-Hydroxypalmitoyl-[acyl-carrier protein]. (3R)-3-Hydroxypalmitoyl-[acyl-carrier protein] + NADP+ <=> 3-Oxohexadecanoyl-[acp] + NADPH + H+ (R04543, EC 1.1.1.100). Catalysed by 3-oxoacyl-[acyl-carrier protein] reductase: A9174_09795, A9174_11135, fabG, A9174_13485, A9174_13490, A9174_15370, A9174_16800, A9174_21750, A9174_22875, A9174_24850, A9174_27020, A9174_32815.
Step 27: (3R)-3-Hydroxypalmitoyl-[acyl-carrier protein] => trans-Hexadec-2-enoyl-[acp]. (3R)-3-Hydroxypalmitoyl-[acyl-carrier protein] <=> trans-Hexadec-2-enoyl-[acp] + H2O (R04544, EC 4.2.1.59). Catalysed by 3-hydroxyacyl-[acyl-carrier protein] dehydratase / trans-2-decenoyl-[acyl-carrier protein] isomerase: A9174_00050; 3-hydroxyacyl-[acyl-carrier-protein] dehydratase: A9174_22455.
Step 28: trans-Hexadec-2-enoyl-[acp] => Hexadecanoyl-[acp]. Hexadecanoyl-[acp] + NAD+ <=> trans-Hexadec-2-enoyl-[acp] + NADH + H+ (R04969, EC 1.3.1.9). Catalysed by enoyl-[acyl-carrier protein] reductase I: A9174_00060, A9174_28570. Alternatively: Hexadecanoyl-[acp] + NADP+ <=> trans-Hexadec-2-enoyl-[acp] + NADPH + H+ (R04970, EC 1.3.1.10). Catalysed by enoyl-[acyl-carrier protein] reductase I: A9174_00060, A9174_28570.

[Fatty acid biosynthesis, initiation (module M00082, complete in this genome)]
Step 1: Acetyl-CoA => Malonyl-CoA. ATP + Acetyl-CoA + HCO3- <=> ADP + Orthophosphate + Malonyl-CoA (R00742, EC 6.4.1.2). Catalysed by acetyl-CoA carboxylase, biotin carboxylase subunit: A9174_13615, A9174_23990; acetyl-CoA carboxylase carboxyl transferase subunit alpha: A9174_07735; acetyl-CoA carboxylase carboxyl transferase subunit beta: A9174_02065; acetyl-CoA carboxylase biotin carboxyl carrier protein: A9174_13620, A9174_23985.
Step 2: Malonyl-CoA => Malonyl-[acyl-carrier protein]. Malonyl-CoA + Acyl-carrier protein <=> CoA + Malonyl-[acyl-carrier protein] (R01626, EC 2.3.1.39). Catalysed by [acyl-carrier-protein] S-malonyltransferase: A9174_27025.
Step 3: From the substrate of step 1: Acetyl-CoA => Acetyl-[acyl-carrier protein]. Reaction R01624. No gene is listed for this step.
Step 4: Acetyl-[acyl-carrier protein] + Malonyl-[acyl-carrier protein] => Acetoacetyl-[acp]. Reaction R04355 (A9174_00055, A9174_15275, A9174_20420, A9174_20425, A9174_27010), as in step 1 of module M00083.
- Alternative to steps 3-4: Acetyl-CoA + Malonyl-[acyl-carrier protein] => Acetoacetyl-[acp]. Acetyl-CoA + Malonyl-[acyl-carrier protein] <=> Acetoacetyl-[acp] + CoA + CO2 (R10707, EC 2.3.1.180). Catalysed by 3-oxoacyl-[acyl-carrier-protein] synthase III: A9174_25320, A9174_32800, A9174_34650.

[beta-Oxidation (module M00087, partly present)]
Step 1: Palmitoyl-CoA => trans-Hexadec-2-enoyl-CoA. Palmitoyl-CoA + FAD <=> trans-Hexadec-2-enoyl-CoA + FADH2 (R01279, EC 1.3.8.7, 1.3.8.8). Catalysed by acyl-CoA dehydrogenase: A9174_02195, A9174_09500; long-chain-acyl-CoA dehydrogenase: A9174_33465.
Step 2: trans-Hexadec-2-enoyl-CoA <=> (S)-3-Hydroxyhexadecanoyl-CoA. (S)-3-Hydroxyhexadecanoyl-CoA <=> trans-Hexadec-2-enoyl-CoA + H2O (R04738, EC 4.2.1.17). Catalysed by enoyl-CoA hydratase: A9174_33625; 3-hydroxyacyl-CoA dehydrogenase / enoyl-CoA hydratase / 3-hydroxybutyryl-CoA epimerase: A9174_33455.
Step 3: (S)-3-Hydroxyhexadecanoyl-CoA <=> 3-Oxopalmitoyl-CoA. (S)-3-Hydroxyhexadecanoyl-CoA + NAD+ <=> 3-Oxopalmitoyl-CoA + NADH + H+ (R04737, EC 1.1.1.35). Catalysed by 3-hydroxyacyl-CoA dehydrogenase / enoyl-CoA hydratase / 3-hydroxybutyryl-CoA epimerase: A9174_33455; 3-hydroxyacyl-CoA dehydrogenase: A9174_05425.
Step 4: 3-Oxopalmitoyl-CoA <=> Tetradecanoyl-CoA + Acetyl-CoA. Reaction R03991. No gene is listed for this step.
Step 5: Tetradecanoyl-CoA => trans-Tetradec-2-enoyl-CoA. Tetradecanoyl-CoA + FAD <=> trans-Tetradec-2-enoyl-CoA + FADH2 (R03990, EC 1.3.8.7, 1.3.8.8). Catalysed by acyl-CoA dehydrogenase: A9174_02195, A9174_09500; long-chain-acyl-CoA dehydrogenase: A9174_33465.
Step 6: trans-Tetradec-2-enoyl-CoA <=> (S)-3-Hydroxytetradecanoyl-CoA. (S)-3-Hydroxytetradecanoyl-CoA <=> trans-Tetradec-2-enoyl-CoA + H2O (R04740, EC 4.2.1.17). Catalysed by enoyl-CoA hydratase: A9174_33625; 3-hydroxyacyl-CoA dehydrogenase / enoyl-CoA hydratase / 3-hydroxybutyryl-CoA epimerase: A9174_33455.
Step 7: (S)-3-Hydroxytetradecanoyl-CoA <=> 3-Oxotetradecanoyl-CoA. (S)-3-Hydroxytetradecanoyl-CoA + NAD+ <=> 3-Oxotetradecanoyl-CoA + NADH (R04739, EC 1.1.1.35). Catalysed by 3-hydroxyacyl-CoA dehydrogenase / enoyl-CoA hydratase / 3-hydroxybutyryl-CoA epimerase: A9174_33455; 3-hydroxyacyl-CoA dehydrogenase: A9174_05425.
Step 8: 3-Oxotetradecanoyl-CoA <=> Lauroyl-CoA + Acetyl-CoA. Reaction R03858. No gene is listed for this step.
Step 9: Lauroyl-CoA => 2-trans-Dodecenoyl-CoA. Lauroyl-CoA + FAD <=> 2-trans-Dodecenoyl-CoA + FADH2 (R03857, EC 1.3.8.7, 1.3.8.8). Catalysed by acyl-CoA dehydrogenase: A9174_02195, A9174_09500; long-chain-acyl-CoA dehydrogenase: A9174_33465.
Step 10: 2-trans-Dodecenoyl-CoA <=> (S)-3-Hydroxydodecanoyl-CoA. (S)-3-Hydroxydodecanoyl-CoA <=> 2-trans-Dodecenoyl-CoA + H2O (R04170, EC 4.2.1.17). Catalysed by enoyl-CoA hydratase: A9174_33625; 3-hydroxyacyl-CoA dehydrogenase / enoyl-CoA hydratase / 3-hydroxybutyryl-CoA epimerase: A9174_33455.
Step 11: (S)-3-Hydroxydodecanoyl-CoA <=> 3-Oxododecanoyl-CoA. (S)-3-Hydroxydodecanoyl-CoA + NAD+ <=> 3-Oxododecanoyl-CoA + NADH + H+ (R04741, EC 1.1.1.35). Catalysed by 3-hydroxyacyl-CoA dehydrogenase / enoyl-CoA hydratase / 3-hydroxybutyryl-CoA epimerase: A9174_33455; 3-hydroxyacyl-CoA dehydrogenase: A9174_05425.
Step 12: 3-Oxododecanoyl-CoA <=> Decanoyl-CoA + Acetyl-CoA. Reaction R04742. No gene is listed for this step.
Step 13: Decanoyl-CoA => trans-Dec-2-enoyl-CoA. Decanoyl-CoA + FAD <=> trans-Dec-2-enoyl-CoA + FADH2 (R04754, EC 1.3.8.7, 1.3.8.8). Catalysed by acyl-CoA dehydrogenase: A9174_02195, A9174_09500; long-chain-acyl-CoA dehydrogenase: A9174_33465.
Step 14: trans-Dec-2-enoyl-CoA <=> (S)-Hydroxydecanoyl-CoA. (S)-Hydroxydecanoyl-CoA <=> trans-Dec-2-enoyl-CoA + H2O (R04744, EC 4.2.1.17). Catalysed by enoyl-CoA hydratase: A9174_33625; 3-hydroxyacyl-CoA dehydrogenase / enoyl-CoA hydratase / 3-hydroxybutyryl-CoA epimerase: A9174_33455.
Step 15: (S)-Hydroxydecanoyl-CoA <=> 3-Oxodecanoyl-CoA. (S)-Hydroxydecanoyl-CoA + NAD+ <=> 3-Oxodecanoyl-CoA + NADH + H+ (R04743, EC 1.1.1.35). Catalysed by 3-hydroxyacyl-CoA dehydrogenase: A9174_05425.
Step 16: 3-Oxodecanoyl-CoA <=> Octanoyl-CoA + Acetyl-CoA. Reaction R03778. No gene is listed for this step.
Step 17: Octanoyl-CoA => trans-Oct-2-enoyl-CoA. Octanoyl-CoA + FAD <=> trans-Oct-2-enoyl-CoA + FADH2 (R03777, EC 1.3.8.7, 1.3.8.8). Catalysed by acyl-CoA dehydrogenase: A9174_02195, A9174_09500; long-chain-acyl-CoA dehydrogenase: A9174_33465.
Step 18: trans-Oct-2-enoyl-CoA <=> (S)-3-Hydroxyoctanoyl-CoA. (S)-3-Hydroxyoctanoyl-CoA <=> trans-Oct-2-enoyl-CoA + H2O (R04746, EC 4.2.1.17). Catalysed by enoyl-CoA hydratase: A9174_33625; 3-hydroxyacyl-CoA dehydrogenase / enoyl-CoA hydratase / 3-hydroxybutyryl-CoA epimerase: A9174_33455.
Step 19: (S)-3-Hydroxyoctanoyl-CoA <=> 3-Oxooctanoyl-CoA. (S)-3-Hydroxyoctanoyl-CoA + NAD+ <=> 3-Oxooctanoyl-CoA + NADH + H+ (R04745, EC 1.1.1.35). Catalysed by 3-hydroxyacyl-CoA dehydrogenase / enoyl-CoA hydratase / 3-hydroxybutyryl-CoA epimerase: A9174_33455; 3-hydroxyacyl-CoA dehydrogenase: A9174_05425.
Step 20: 3-Oxooctanoyl-CoA <=> Hexanoyl-CoA + Acetyl-CoA. Reaction R04747. No gene is listed for this step.
Step 21: Hexanoyl-CoA => trans-Hex-2-enoyl-CoA. Hexanoyl-CoA + FAD <=> trans-Hex-2-enoyl-CoA + FADH2 (R04751, EC 1.3.8.7, 1.3.8.8). Catalysed by acyl-CoA dehydrogenase: A9174_02195, A9174_09500; long-chain-acyl-CoA dehydrogenase: A9174_33465.
Step 22: trans-Hex-2-enoyl-CoA <=> (S)-Hydroxyhexanoyl-CoA. (S)-Hydroxyhexanoyl-CoA <=> trans-Hex-2-enoyl-CoA + H2O (R04749, EC 4.2.1.17). Catalysed by enoyl-CoA hydratase: A9174_33625; 3-hydroxyacyl-CoA dehydrogenase / enoyl-CoA hydratase / 3-hydroxybutyryl-CoA epimerase: A9174_33455.
Step 23: (S)-Hydroxyhexanoyl-CoA <=> 3-Oxohexanoyl-CoA. (S)-Hydroxyhexanoyl-CoA + NAD+ <=> 3-Oxohexanoyl-CoA + NADH + H+ (R04748, EC 1.1.1.35). Catalysed by 3-hydroxyacyl-CoA dehydrogenase / enoyl-CoA hydratase / 3-hydroxybutyryl-CoA epimerase: A9174_33455; 3-hydroxyacyl-CoA dehydrogenase: A9174_05425.
Step 24: 3-Oxohexanoyl-CoA <=> Butanoyl-CoA + Acetyl-CoA. Acetyl-CoA + Butanoyl-CoA <=> CoA + 3-Oxohexanoyl-CoA (R01177, EC 2.3.1.9). Catalysed by acetyl-CoA C-acetyltransferase: A9174_06595, A9174_27945, A9174_30565, A9174_33460.
Step 25: Butanoyl-CoA <=> Crotonoyl-CoA. Butanoyl-CoA + FAD <=> FADH2 + Crotonoyl-CoA (R01175, EC 1.3.8.7). Catalysed by acyl-CoA dehydrogenase: A9174_02195, A9174_09500.
Step 26: Crotonoyl-CoA <=> (S)-3-Hydroxybutanoyl-CoA. (S)-3-Hydroxybutanoyl-CoA <=> Crotonoyl-CoA + H2O (R03026, EC 4.2.1.17). Catalysed by enoyl-CoA hydratase: A9174_33625; 3-hydroxyacyl-CoA dehydrogenase / enoyl-CoA hydratase / 3-hydroxybutyryl-CoA epimerase: A9174_33455.
Step 27: (S)-3-Hydroxybutanoyl-CoA <=> Acetoacetyl-CoA. (S)-3-Hydroxybutanoyl-CoA + NAD+ <=> Acetoacetyl-CoA + NADH + H+ (R01975, EC 1.1.1.35). Catalysed by 3-hydroxyacyl-CoA dehydrogenase / enoyl-CoA hydratase / 3-hydroxybutyryl-CoA epimerase: A9174_33455; 3-hydroxyacyl-CoA dehydrogenase: A9174_05425.
Step 28: Acetoacetyl-CoA <=> Acetyl-CoA. 2 Acetyl-CoA <=> CoA + Acetoacetyl-CoA (R00238, EC 2.3.1.9). Catalysed by acetyl-CoA C-acetyltransferase: A9174_06595, A9174_27945, A9174_30565, A9174_33460.

[Further reactions]
- Hexadecanoic acid => Palmitoyl-CoA. ATP + Hexadecanoic acid + CoA <=> AMP + Palmitoyl-CoA + Diphosphate (R01280, EC 6.2.1.3). Catalysed by long-chain-fatty-acid---CoA ligase: A9174_00585.
- Hexadecanoyl-[acp] => 3-Oxostearoyl-[acp]. Hexadecanoyl-[acp] + Malonyl-[acyl-carrier protein] <=> 3-Oxostearoyl-[acp] + Acyl-carrier protein + CO2 (R07762, EC 2.3.1.179, 2.3.1.41). Catalysed by 3-oxoacyl-[acyl-carrier-protein] synthase I: A9174_00055, A9174_15275; 3-oxoacyl-[acyl-carrier-protein] synthase II: A9174_20420, A9174_20425, A9174_27010.
- 3-Oxostearoyl-[acp] => (3R)-3-Hydroxyoctadecanoyl-[acyl-carrier protein]. 3-Oxostearoyl-[acp] + NADPH + H+ <=> (3R)-3-Hydroxyoctadecanoyl-[acyl-carrier protein] + NADP+ (R07763, EC 1.1.1.100). Catalysed by 3-oxoacyl-[acyl-carrier protein] reductase: A9174_09795, A9174_11135, fabG, A9174_13485, A9174_13490, A9174_15370, A9174_16800, A9174_21750, A9174_22875, A9174_24850, A9174_27020, A9174_32815.
- (3R)-3-Hydroxyoctadecanoyl-[acyl-carrier protein] => (2E)-Octadecenoyl-[acp]. (3R)-3-Hydroxyoctadecanoyl-[acyl-carrier protein] <=> (2E)-Octadecenoyl-[acp] + H2O (R07764, EC 2.3.1.-, 4.2.1.-). Catalysed by 3-hydroxyacyl-[acyl-carrier-protein] dehydratase: A9174_22455.
- (2E)-Octadecenoyl-[acp] => Octadecanoyl-[acyl-carrier protein]. (2E)-Octadecenoyl-[acp] + NADH + H+ <=> Octadecanoyl-[acyl-carrier protein] + NAD+ (R07765, EC 1.3.1.9). Catalysed by enoyl-[acyl-carrier protein] reductase I: A9174_00060, A9174_28570.

[Modules complete in this genome]
- beta-Oxidation, acyl-CoA synthesis (M00086)
- Fatty acid biosynthesis, initiation (M00082)
- Fatty acid biosynthesis, elongation (M00083)
